SRR9205656.asm1 (Gibbons-Lab/2021_microbiome_course_data): genome-scale metabolic model of an organism or community that the file does not name
File SRR9205656.asm1.xml.gz in the GitHub repository Gibbons-Lab/2021_microbiome_course_data.
Description: This model was built with CarveMe version 1.5.1

The model has 2638 reactions, 1614 metabolites and 753 genes. Metabolites by compartment: cytosol 1088, periplasm 279, extracellular space 247.
The model file names no subsystems; reactions are grouped by the subsystem or pathway that their identifiers have in BiGG, VMH, KEGG or MetaCyc, so a group may be only a fragment of its pathway.

Subsystems (reactions, genes):
- Exchange and demand reactions: 242, 0
- Transport, Inner Membrane: 223, 82
- Alternate Carbon Metabolism: 138, 116
- Transport: 138, 92
- Nucleotide Salvage Pathway: 125, 62
- Cofactor and Prosthetic Group Biosynthesis: 125, 108
- Glycerophospholipid metabolism: 110, 21
- PHAs Metabolism: 95, 3
- Transport, Outer Membrane Porin: 89, 5
- Fatty Acid Metabolism: 59, 12
- Inorganic Ion Transport and Metabolism: 54, 52
- Nucleotide Metabolism: 47, 19
- Reactions with no subsystem: 45, 34
- Cell Envelope Biosynthesis: 44, 32
- Transport, extracellular: 43, 30
- Transport, Outer Membrane: 40, 7
- Membrane Lipid Metabolism: 36, 15
- Murein Recycling: 34, 17
- Amino Acid Metabolism: 31, 21
- Arginine and proline metabolism: 30, 20
- Cholesterol degradation: 29, 2
- Glycolysis / Gluconeogenesis: 29, 47
- Purine and Pyrimidine Biosynthesis: 28, 30
- Methionine Metabolism: 27, 19
- Oxidative Phosphorylation: 26, 36
- Valine, leucine, and isoleucine metabolism: 21, 21
- Tyrosine, Tryptophan, and Phenylalanine Metabolism: 21, 28
- Pyruvate metabolism: 20, 25
- Cofactor and Prosthetic Group Metabolism: 20, 24
- Pyrimidine metabolism: 20, 7
- Histidine metabolism: 19, 16
- Amino acids and related molecules: 18, 12
- Folate Metabolism: 18, 19
- Cysteine Metabolism: 17, 24
- Butanoate metabolism: 17, 15
- Citric Acid Cycle: 16, 21
- Threonine and Lysine Metabolism: 15, 21
- Pentose phosphate pathway: 15, 18
- Nitrogen metabolism: 14, 11
- Transport, solvent extrusion: 14, 8
- Glycine and Serine Metabolism: 12, 16
- Starch and sucrose metabolism: 12, 9
- Lipid Metabolism: 11, 7
- Carbohydrates and related molecules: 11, 8
- Xenobiotic tolerance: 11, 4
- Murein Biosynthesis: 11, 8
- Purine metabolism: 10, 7
- ATP-driven transport: 10, 7
- Lysine metabolism: 9, 4
- Valine, leucine and isoleucine degradation: 9, 8
- Alanine and Aspartate Metabolism: 9, 15
- Fructose and mannose metabolism: 8, 12
- Carbohydrate Metabolism: 8, 5
- Energy Production and Conversion: 8, 7
- Iron uptake and metabolism: 8, 4
- Polyprenyl Metabolism: 8, 4
- Glutamate metabolism: 8, 16
- Metabolite Repair: 8, 2
- Central Metabolism: 7, 8
- Nucleotides and nucleic acids: 7, 3
- Transport, ABC system: 7, 6
- Alternate Carbon, Levulinate Metabolism: 7, 2
- Nucleotides: 7, 7
- Transport of unknown mechanism: 7, 1
- Redox Metabolism: 7, 7
- Aromatic Compound degradation: 7, 4
- Fatty acid activation: 7, 4
- Secondary transporters: 6, 5
- Fatty Acid Degradation: 6, 6
- Selenoamino acid metabolism: 6, 6
- Methylglyoxal Metabolism: 6, 8
- Glycine, serine and threonine metabolism: 6, 9
- Alternate Carbon and Nitrogen source, Amines and Polyamines Metabolism: 6, 1
- Folate biosynthesis: 6, 4
- Aromatic Compounds Degradation, B Ketoadipate pathway: 5, 0
- 4 hydroxyphenylacetate catabolism: 5, 1
- Lysine biosynthesis: 5, 4
- Thiamine metabolism: 5, 3
- TCA cycle: 5, 9
- Sulfur metabolism: 5, 3
- Galactose metabolism: 5, 4
- Glyoxylate Metabolism: 5, 4
- Vitamins and Cofactor Biosynthesis: 5, 3
- NAD Metabolism: 5, 3
- Lipids: 4, 6
- Propanoate metabolism: 4, 4
- Alginate biosynthesis: 4, 2
- Heavy Metal Tolerance: 4, 4
- Energy Metabolism: 4, 3
- Membrane bioenergetics: 4, 4
- Sterol Biosynthesis: 4, 1
- Fatty acid synthesis: 4, 7
- Xylan Metabolism: 4, 2
- Anaplerotic Reactions: 4, 4
- Pentose and glucuronate interconversions: 3, 3
- Amino acid metabolism: Valine, Leucine and Isoleucine biosynthesis: 3, 3
- Riboflavin metabolism: 3, 4
- Other Amino Acid Metabolism: 3, 2
- Phenylalanine, tyrosine and tryptophan biosynthesis: 3, 4
- Nicotinate and nicotinamide metabolism: 3, 2
- Glyoxylate and dicarboxylate metabolism: 3, 5
- One carbon pool by folate: 3, 4
- Oxidoreduction of electron transfer metabolites: 3, 4
- Terpenoid backbone biosynthesis: 3, 3
- Stickland Reaction: 3, 2
- Mannan Metabolism: 3, 1
- Inositol phosphate metabolism: 3, 3
- Pantothenate and CoA biosynthesis: 2, 2
- Ubiquinone and other terpenoid-quinone biosynthesis: 2, 2
- Benzoate degradation: 2, 1
- aminophosphonate metabolism: 2, 2
- Coenzymes and prosthetic groups: 2, 2
- Purine metabolism (De novo): 2, 2
- beta-Alanine metabolism: 2, 3
- ROS Detoxification: 2, 2
- Photosynthesis: 2, 2
- Glucan Metabolism: 2, 3
- Nitrite metabolism: 2, 2
- Tyrosine metabolism: 2, 1
- Channel-type facilitator: 2, 4
- Cell Wall/Membrane/Envelope Metabolism: 2, 2
- Biomass and maintenance functions: 2, 2
- Gluconeogenesis: 2, 1
- Inorganic polyphosphates metabolism: 2, 1
- Aminosugar metabolism: 2, 6
- Alternate Carbon: 1, 1
- Alternate Carbon, Butanediol Metabolism: 1, 2
- Amino acid metabolism: Cysteine and Methionine metabolism: 1, 1
- IMP Biosynthesis: 1, 2
- Glycerolipid metabolism: 1, 2
- Alanine, aspartate and glutamate metabolism: 1, 1
- Cell Envelope Biosynthesis, Cellulose Metabolism: 1, 1
- Other function: 1, 1
- Alternate Carbon and Nitrogen source, D Amino acids Metabolism: 1, 0
- Pyrimidine Biosynthesis: 1, 1
- Alternate Carbon, Ascorbate and Aldarate Metabolism: 1, 1
- Pyrimidine catabolism: 1, 2
- Methionine Salvage: 1, 0
- Methane metabolism: 1, 2
- Phosphate and sulfur: 1, 0
- Cholesterol metabolism: 1, 3
- Lysine degradation: 1, 0
- Photorespiration/Glyoxylate Degredation: 1, 1
- Calvin cycle/Pentose phosphate pathway: 1, 1
- Glutathione metabolism: 1, 2
- Hydrogen production: 1, 2
- Teichoic acid biosynthesis: 1, 1
- Sulfite metabolism: 1, 0
- Aromatic Compounds Degradation, Toluene Pathway: 1, 0
- Citrate cycle (TCA cycle): 1, 1
- Fatty acid elongation: 1, 5
- L-alpha-aminoadipic acid (L-AAA) biosynthesis: 1, 0
- Laminarine Metabolism: 1, 2
- Membrane Metabolism: 1, 1
- Cofactor and Prosthetic Group Biosynthesis, Terpenoid backbone biosynthesis: 1, 1
- Cofactor biosynthesis: Folate biosynthesis: 1, 2
- Respiratory chain: 1, 6
- Other: 1, 0
- Aromatic Acid Breakdown: 1, 1
- Phenylalanine metabolism: 1, 0
- Aromatic Compounds Degradation, Phenylacetyl CoA Catabolom: 1, 0
- CoA Biosynthesis: 1, 1
- Translation: 1, 1
- Vitamin B6 metabolism: 1, 1
- Pyridoxine Metabolism: 1, 1
- Raffinose Metabolism: 1, 2
- Glycogen and sucrose metabolism: 1, 1
- FUM transport: 1, 1
- Thiamin Biosynthesis: 1, 1
- Tryptophan metabolism: 1, 5

Biomass reaction Biomass reaction: 0.000223 10-Formyltetrahydrofolate + 0.513689 L-Alanine + 0.000223 S-Adenosyl-L-methionine + 0.295792 L-Arginine + 0.241055 L-Asparagine + 0.241055 L-Aspartate + 54.1248 ATP + 0.005205 Calcium + 0.005205 Chloride + 0.000576 Coenzyme A + 0.0001 Co2+ + 0.133508 CTP + 0.000709 Copper + 0.09158 L-Cysteine + 0.026166 DATP + 0.027017 DCTP + 0.027017 DGTP + 0.026166 DTTP + 0.000223 Flavin adenine dinucleotide oxidized + 0.006715 Fe2+ + 0.007808 Iron (Fe3+) + 0.26316 L-Glutamine + 0.26316 L-Glutamate + 0.612638 Glycine + 0.215096 GTP + 48.6015 H2O + 0.094738 L-Histidine + 0.290529 L-Isoleucine + 0.195193 Potassium + 0.450531 L-Leucine + 0.343161 L-Lysine + 0.153686 L-Methionine + 0.008675 Magnesium + 0.000223 5,10-Methylenetetrahydrofolate + 0.000691 Manganese + 0.0001 Menaquinol 8 + 0.001831 Nicotinamide adenine dinucleotide + 0.000447 Nicotinamide adenine dinucleotide phosphate + 0.185265 L-Phenylalanine + 0.221055 L-Proline + 0.000223 Pyridoxal 5'-phosphate + 0.000223 Riboflavin C17H20N4O6 + 0.215792 L-Serine + 0.004338 Sulfate + 0.000223 5,6,7,8-Tetrahydrofolate + 0.000223 Thiamine diphosphate + 0.253687 L-Threonine + 0.056843 L-Tryptophan + 0.137896 L-Tyrosine + 0.1 Undecaprenyl-diphospho-N-acetylmuramoyl-(N-acetylglucosamine)-L-ala-D-glu-meso-2,6-diaminopimeloyl-D-ala-D-ala + 0.144104 UTP + 0.423162 L-Valine + 0.000341 Zinc => 53.95 ADP + 53.95 H+ + 53.9457 Phosphate + 0.773903 Diphosphate